. (ModelSEED/MicrobiomeNotebooks): Reactions with no subsystem (part 1 of 2)
Organism: Bifidobacterium catenulatum DSM 16992 = JCM 1194 = LMG 11043
234 reactions and 192 genes.

- ATP + CoA + fa6 → PPi + AMP + fa6coa in the cytosol. FACOAL160(ISO) (EC 6.2.1.3), encoded by GMHOLO_04020 or GMHOLO_04620 or GMHOLO_05225 or GMHOLO_07560.
- Glycerol-3-phosphate + fa6coa → CoA + 1-isohexadecanoyl-sn-glycerol 3-phosphate in the cytosol. isohexadecanoyl-glycerol-3-phosphate O-acyltransferase (EC 2.3.1.15), encoded by GMHOLO_00875.
- H2O + gly-asp-L ⇌ Glycine + L-Aspartate in the cytosol. aminopeptidase (EC 3.4.13.18), encoded by GMHOLO_02305 or GMHOLO_06970 or GMHOLO_06630 or GMHOLO_06630.
- H2O + Gly-Phe ⇌ Glycine + L-Phenylalanine in the cytosol. Gly-Phe aminopeptidase (EC 3.4.11.2), encoded by GMHOLO_02305 or GMHOLO_06970 or GMHOLO_06630 or GMHOLO_06630.
- H2O + L-alanylglycine ⇌ Glycine + L-Alanine in the cytosol. aminopeptidase (EC 3.4.13.18), encoded by GMHOLO_02305 or GMHOLO_06970 or GMHOLO_06630 or GMHOLO_06630.
- H2O + Gly-Tyr ⇌ Glycine + L-Tyrosine in the cytosol. Gly-Try aminopeptidase (EC 3.4.11.2), encoded by GMHOLO_02305 or GMHOLO_06970 or GMHOLO_06630 or GMHOLO_06630.
- H2O + Gly-Gln ⇌ Glycine + L-Glutamine in the cytosol. aminopeptidase (EC 3.4.13.18), encoded by GMHOLO_02305 or GMHOLO_06970 or GMHOLO_06630 or GMHOLO_06630.
- H2O + Gly-Cys ⇌ Glycine + L-Cysteine in the cytosol. Gly-Cys aminopeptidase (EC 3.4.11.2), encoded by GMHOLO_02305 or GMHOLO_06970 or GMHOLO_06630 or GMHOLO_06630.
- H2O + gly-glu-L ⇌ L-Glutamate + Glycine in the cytosol. methionyl aminopeptidase, encoded by GMHOLO_02305 or GMHOLO_06970 or GMHOLO_06630 or GMHOLO_06630.
- ATP + L-Glutamate + 10-Formyltetrahydrofolate → ADP + Phosphate + H+ + 10-Formyl-THF-L-glutamate in the cytosol. 10-Formyltetrahydrofolate:L-glutamate ligase (ADP-forming) (EC 6.3.2.12, 6.3.2.17), encoded by GMHOLO_06245 and GMHOLO_06245.
- 0.760143 L-Alanine + 27.7021 H2O + 35.617 ATP + 0.437749 L-Arginine + 0.356744 L-Asparagine + 0.356744 L-Aspartate + 0.135503 L-Cysteine + 0.38947 L-Glutamine + 0.38947 L-Glutamate + 0.9066 Glycine + 0.140237 L-Histidine + 0.429905 L-Isoleucine + 0.666697 L-Leucine + 0.507799 L-Lysine + 0.227461 L-Methionine + 0.274117 L-Phenylalanine + 0.327128 L-Proline + 0.319284 L-Serine + 0.375405 L-Threonine + 0.0841142 L-Tryptophan + 0.204066 L-Tyrosine + 0.626262 L-Valine → Protein + 35.617 ADP + 35.617 Phosphate + 35.617 H+ in the cytosol. Protein synthesis (B. subtilis), encoded by GMHOLO_00100 and GMHOLO_01730 and GMHOLO_02205 and GMHOLO_06700 and GMHOLO_05375 and GMHOLO_01695 and GMHOLO_03895 and GMHOLO_01740 and GMHOLO_07855 and GMHOLO_01700 and GMHOLO_06190 and GMHOLO_01720 and GMHOLO_01610 and GMHOLO_04710 and GMHOLO_02040 and GMHOLO_03870 and GMHOLO_01625 and GMHOLO_01160 and GMHOLO_04115 and GMHOLO_01440 and GMHOLO_01635 and GMHOLO_01375 and GMHOLO_01615 and GMHOLO_00940 and GMHOLO_01555 and GMHOLO_01660 and GMHOLO_08860 and GMHOLO_01665 and GMHOLO_01155 and GMHOLO_01560 and GMHOLO_07975 and GMHOLO_03020 and GMHOLO_04150 and GMHOLO_06185 and GMHOLO_02860 and GMHOLO_03015 and GMHOLO_01035 and GMHOLO_01630 and GMHOLO_01260 and GMHOLO_00820 and GMHOLO_01200 and GMHOLO_01670 and GMHOLO_05445 and GMHOLO_01650 and GMHOLO_02785 and GMHOLO_00995 and GMHOLO_07900 and GMHOLO_07905 and GMHOLO_01620 and GMHOLO_01645 and GMHOLO_01680 and GMHOLO_07895 and GMHOLO_01370 and GMHOLO_01685 and GMHOLO_05215 and GMHOLO_00970 and GMHOLO_01675 and GMHOLO_07970 and GMHOLO_02790 and GMHOLO_01725 and GMHOLO_01905 and GMHOLO_01655 and GMHOLO_01115 and GMHOLO_05450 and GMHOLO_01640 and GMHOLO_07985 and GMHOLO_08315 and GMHOLO_01835 and GMHOLO_05120 and GMHOLO_01690 and GMHOLO_01605 and GMHOLO_07605 and GMHOLO_01195 and GMHOLO_01600.
- 0.0332 DNA + 0.6256 Protein + 0.2202 mRNA + 0.00548423 CoM + 0.00548423 5-O-({[(2S)-1-{[(1S)-1-carboxylato-4-{[(1S)-1-carboxylato-4-{[(1S)-1,3-dicarboxylatopropyl]amino}-4-oxobutyl]amino}-4-oxobutyl]amino}-1-oxopropan-2-yl]oxy}phosphinato)-1-deoxy-1-(8-hydroxy-2,4-dioxo-2H-pyrimido[4,5-b]quinolin-3-id-10(4H)-yl)-D-ribitol + 0.00548423 Calomide + 0.00548423 HTP + 0.00548423 Tetrahydrofolate + 0.00548423 Acetyl-CoA + 0.00548423 CoA + 0.00548423 NAD + 0.00548423 NADH + 0.00548423 NADP + 0.00548423 NADPH + 0.00548423 Succinyl-CoA + 0.00548423 methanofuran b + 0.00548423 Putrescine + 0.00548423 Spermidine + 0.00548423 ACP + 0.0106068 2,3-bis-O-geranylgeranyl-sn-glycero-1-phosphoethanolamine + 0.0106068 (2S)-2,3-bis{[(3R,7R,11R)-3,7,11,15-tetramethylhexadecyl]oxy}propyl (1S,2R,3S,4S,5R,6R)-2,3,4,6-tetrahydroxy-5-(phosphonatooxy)cyclohexyl phosphate + 0.0106068 2,3-O-diphytanyl-sn-glycero-1-phospho-myo-inositol + 0.0106068 2,3-O-phytanyl-sn-glycero-1-phosphoethanolamine + 0.0106068 (2S,8S,12E,16E,20E)-2-azaniumyl-13,17,21,25-tetramethyl-5-oxido-8-{[(2E,6E,10E)-3,7,11,15-tetramethylhexadeca-2,6,10,14-tetraen-1-yl]oxy}-4,6,10-trioxa-5-phosphahexacosa-12,16,20,24-tetraen-1-oate 5-oxide + 0.0106068 (2S,8S,13R,17R,21R)-2-azaniumyl-13,17,21,25-tetramethyl-5-oxido-8-{[(3R,7R,11R)-3,7,11,15-tetramethylhexadecyl]oxy}-4,6,10-trioxa-5-phosphahexacosan-1-oate 5-oxide + 0.00432681 UDP-glucose + 0.00432681 UDP-galactose + 0.00432681 UDP-N-acetyl-D-galactosamine + 0.00432681 UDPglucuronate + 40 ATP + 40 H2O → 0.00548423 Dimethylbenzimidazole + 0.00548423 Cobinamide + 39.9945 ADP + 0.00548423 apo-ACP + 39.9945 Phosphate + 40 H+ + Biomass in the cytosol. GramNegativeBiomass, no gene assigned.
- H2O + ala-L-glu-L ⇌ L-Glutamate + L-Alanine in the cytosol. methionyl aminopeptidase, encoded by GMHOLO_02305 or GMHOLO_06970 or GMHOLO_06630 or GMHOLO_06630.
- H2O + ala-L-Thr-L ⇌ L-Alanine + L-Threonine in the cytosol. methionyl aminopeptidase, encoded by GMHOLO_02305 or GMHOLO_06970 or GMHOLO_06630 or GMHOLO_06630.
- H2O + Ala-Gln ⇌ L-Alanine + L-Glutamine in the cytosol. aminopeptidase (EC 3.4.13.18), encoded by GMHOLO_06970.
- H2O + ala-L-asp-L ⇌ L-Alanine + L-Aspartate in the cytosol. aminopeptidase (EC 3.4.13.18), encoded by GMHOLO_02305 or GMHOLO_06970 or GMHOLO_06630 or GMHOLO_06630.
- H2O + Ala-His ⇌ L-Alanine + L-Histidine in the cytosol. aminopeptidase (EC 3.4.13.18), encoded by GMHOLO_02305 or GMHOLO_06970 or GMHOLO_06630 or GMHOLO_06630.
- H2O + H+ + met-L-ala-L ⇌ L-Alanine + L-Methionine in the cytosol. methionyl aminopeptidase, encoded by GMHOLO_02305 or GMHOLO_06970 or GMHOLO_06630 or GMHOLO_06630.
- H2O + Gly-Met ⇌ Glycine + L-Methionine in the cytosol. aminopeptidase (EC 3.4.13.18), encoded by GMHOLO_02305 or GMHOLO_06970 or GMHOLO_06630 or GMHOLO_06630.
- H2O + Gly-Leu ⇌ Glycine + L-Leucine in the cytosol. Gly-Leu aminopeptidase (EC 3.4.11.2), encoded by GMHOLO_02305 or GMHOLO_06970 or GMHOLO_06630 or GMHOLO_06630.
- H2O + gly-asn-L ⇌ Glycine + L-Asparagine in the cytosol. methionyl aminopeptidase, encoded by GMHOLO_02305 or GMHOLO_06970 or GMHOLO_06630 or GMHOLO_06630.
- Succinate + H+ + Cystathionine ⇌ L-Cysteine + O-Succinyl-L-homoserine in the cytosol. O-Succinyl-L-homoserine succinate-lyase (adding cysteine) (EC 2.5.1.48), encoded by GMHOLO_02465.
- 7-oxoheptanoic acid + NADH + H+ + L-Cysteine → 7-mercaptoheptanoic acid + NAD + L-Serine in the cytosol. 7-mercaptoheptanoate synthase, no gene assigned.
- L-Serine + Homocysteine ⇌ H2O + Cystathionine in the cytosol. L-Serine hydro-lyase (adding homocysteine) (EC 4.2.1.22), encoded by GMHOLO_02460.
- H2O + Cystathionine → NH3 + Pyruvate + Homocysteine in the cytosol. Cystathionine L-homocysteine-lyase (deaminating) (EC 4.4.1.8), encoded by GMHOLO_03435 or GMHOLO_06645.
- Pyruvate + UTP → UDP + Phosphoenolpyruvate + H+ in the cytosol. UTP:pyruvate 2-O-phosphotransferase (EC 2.7.1.40), encoded by GMHOLO_03655.
- Pyruvate + CTP → Phosphoenolpyruvate + H+ + CDP in the cytosol. CTP:pyruvate 2-O-phosphotransferase (EC 2.7.1.40), encoded by GMHOLO_03655.
- H2O + Glycerophosphoserine ⇌ L-Serine + H+ + Glycerol-3-phosphate in the cytosol. Glycerophosphodiester phosphodiesterase (Glycerophosphoserine) (EC 3.1.4.46), encoded by GMHOLO_00610.
- Glycerol-3-phosphate + CDP-1,2-diisopentadecanoylglycerol ⇌ CMP + Diisopentadecanoylphosphatidylglycerophosphate in the cytosol. isopentadecanoyl-CDPdiacylglycerol:sn-glycerol-3-phosphate 3-phosphatidyltransferase (EC 2.7.8.5), encoded by GMHOLO_05140 or GMHOLO_05995.
- Glycerol-3-phosphate + fa4coa → CoA + 1-anteisopentadecanoyl-sn-glycerol 3-phosphate in the cytosol. anteisopentadecanoyl-glycerol-3-phosphate O-acyltransferase (EC 2.3.1.15), encoded by GMHOLO_00875.
- Glycerol-3-phosphate + fa11coa → CoA + 1-isoheptadecanoyl-sn-glycerol 3-phosphate in the cytosol. isoheptadecanoyl-glycerol-3-phosphate O-acyltransferase (EC 2.3.1.15), encoded by GMHOLO_00875.
- H2O + 2-dodecanoyl-sn-glycerol 3-phosphate ⇌ 2 H+ + Glycerol-3-phosphate + ddca in the cytosol. Lysophospholipase L2 (2-acylglycerophosphotidate, n-C12:0) (EC 3.1.1.5), encoded by GMHOLO_00205.
- H2O + 1-dodecanoyl-sn-glycerol 3-phosphate ⇌ H+ + Glycerol-3-phosphate + ddca in the cytosol. Lysophospholipase L1 (2-acylglycerophosphotidate, n-C12:0) (periplasm) (EC 3.1.1.5), encoded by GMHOLO_00205.
- H2O + 2-octadec-11-enoyl-sn-glycerol 3-phosphate ⇌ 2 H+ + Glycerol-3-phosphate + octadecenoate in the cytosol. Lysophospholipase L2 (2-acylglycerophosphotidate, n-C18:1) (EC 3.1.1.5), encoded by GMHOLO_00205.
- H2O + 1-octadec-11-enoyl-sn-glycerol 3-phosphate ⇌ 2 H+ + Glycerol-3-phosphate + octadecenoate in the cytosol. Lysophospholipase L1 (2-acylglycerophosphotidate, n-C18:1) (periplasm) (EC 3.1.1.5), encoded by GMHOLO_00205.
- Glycerol-3-phosphate + CDP-1,2-dianteisopentadecanoylglycerol ⇌ CMP + Dianteisopentadecanoylphosphatidylglycerophosphate in the cytosol. anteisopentadecanoyl-CDPdiacylglycerol:sn-glycerol-3-phosphate 3-phosphatidyltransferase (EC 2.7.8.5), encoded by GMHOLO_05140 or GMHOLO_05995.
- H2O + 1-hexadecanoyl-sn-glycerol 3-phosphate ⇌ 2 H+ + Glycerol-3-phosphate + Palmitate in the cytosol. Lysophospholipase L1 (2-acylglycerophosphotidate, n-C16:0) (periplasm) (EC 3.1.1.5), encoded by GMHOLO_00205.
- H+ + Glycerol-3-phosphate + Octadecanoyl-ACP → ACP + 1-octadecanoyl-sn-glycerol 3-phosphate in the cytosol. glycerol-3-phosphate acyltransferase (C18:0) (EC 2.3.1.15), encoded by GMHOLO_00875.
- H2O + 1-octadecanoyl-sn-glycerol 3-phosphate ⇌ H+ + Glycerol-3-phosphate + ocdca in the cytosol. Lysophospholipase L1 (2-acylglycerophosphotidate, n-C18:0) (periplasm) (EC 3.1.1.5), encoded by GMHOLO_00205.
- Glycerol-3-phosphate + CDP-1,2-dihexadecanoylglycerol ⇌ CMP + Phosphatidylglycerophosphate dihexadecanoyl in the cytosol. Phosphatidylglycerol synthase (n-C16:0) (EC 2.7.8.5), encoded by GMHOLO_05140 or GMHOLO_05995.
- Glycerol-3-phosphate + CDP-1,2-dioctadec-11-enoylglycerol ⇌ CMP + Phosphatidylglycerophosphate dioctadec-11-enoyl in the cytosol. Phosphatidylglycerol synthase (n-C18:1) (EC 2.7.8.5), encoded by GMHOLO_05140 or GMHOLO_05995.
- H2O + 2-octadecanoyl-sn-glycerol 3-phosphate ⇌ 2 H+ + Glycerol-3-phosphate + ocdca in the cytosol. Lysophospholipase L2 (2-acylglycerophosphotidate, n-C18:0) (EC 3.1.1.5), encoded by GMHOLO_00205.
- Glycerol-3-phosphate + fa3coa → CoA + 1-isopentadecanoyl-sn-glycerol 3-phosphate in the cytosol. isopentadecanoyl-glycerol-3-phosphate O-acyltransferase (EC 2.3.1.15), encoded by GMHOLO_00875.
- Glycerol-3-phosphate + CDP-1,2-diisohexadecanoylglycerol ⇌ CMP + Diisohexadecanoylphosphatidylglycerophosphate in the cytosol. isohexadecanoyl-CDPdiacylglycerol:sn-glycerol-3-phosphate 3-phosphatidyltransferase (EC 2.7.8.5), encoded by GMHOLO_05140 or GMHOLO_05995.
- H2O + 2-hexadec-9-enoyl-sn-glycerol 3-phosphate ⇌ 2 H+ + Glycerol-3-phosphate + hexadecenoate in the cytosol. Lysophospholipase L2 (2-acylglycerophosphotidate, n-C16:1) (EC 3.1.1.5), encoded by GMHOLO_00205.
- Glycerol-3-phosphate + Dodecanoyl-ACP → ACP + 1-dodecanoyl-sn-glycerol 3-phosphate in the cytosol. glycerol-3-phosphate acyltransferase (C12:0) (EC 2.3.1.15), encoded by GMHOLO_00875.
- Glycerol-3-phosphate + CDP-1,2-dioctadecanoylglycerol ⇌ CMP + Phosphatidylglycerophosphate dioctadecanoyl in the cytosol. Phosphatidylglycerol synthase (n-C18:0) (EC 2.7.8.5), encoded by GMHOLO_05140 or GMHOLO_05995.
- H2O + 2-hexadecanoyl-sn-glycerol 3-phosphate ⇌ 2 H+ + Glycerol-3-phosphate + Palmitate in the cytosol. Lysophospholipase L2 (2-acylglycerophosphotidate, n-C16:0) (EC 3.1.1.5), encoded by GMHOLO_00205.
- Glycerol-3-phosphate + Myristoyl-ACP → ACP + 1-tetradecanoyl-sn-glycerol 3-phosphate in the cytosol. glycerol-3-phosphate acyltransferase (C14:0) (EC 2.3.1.15), encoded by GMHOLO_00875.
- H+ + Myristoyl-ACP + 1-tetradecanoyl-sn-glycerol 3-phosphate → ACP + 1,2-ditetradecanoyl-sn-glycerol 3-phosphate in the cytosol. 1-tetradecanoyl-sn-glycerol 3-phosphate O-acyltransferase (n-C14:0) (EC 2.3.1.51), encoded by GMHOLO_00870 or GMHOLO_05900.
- CTP + 1,2-ditetradecanoyl-sn-glycerol 3-phosphate → PPi + H+ + CDP-1,2-ditetradecanoylglycerol in the cytosol. CDP-diacylglycerol synthetase (n-C14:0) (EC 2.7.7.41), encoded by GMHOLO_05195.
- Glycerol-3-phosphate + CDP-1,2-ditetradecanoylglycerol ⇌ CMP + Phosphatidylglycerophosphate ditetradecanoyl in the cytosol. Phosphatidylglycerol synthase (n-C14:0) (EC 2.7.8.5), encoded by GMHOLO_05140 or GMHOLO_05995.
- H2O + 1-tetradecanoyl-sn-glycerol 3-phosphate ⇌ H+ + Glycerol-3-phosphate + Myristic acid in the cytosol. Lysophospholipase L1 (2-acylglycerophosphotidate, n-C14:0) (periplasm) (EC 3.1.1.5), encoded by GMHOLO_00205.
- Glycerol-3-phosphate + fa1coa → CoA + 1-isotetradecanoyl-sn-glycerol 3-phosphate in the cytosol. isotetradecanoyl-glycerol-3-phosphate O-acyltransferase (EC 2.3.1.15), encoded by GMHOLO_00875.
- Glycerol-3-phosphate + Myristoyl-CoA → CoA + 1-tetradecanoyl-sn-glycerol 3-phosphate in the cytosol. myristoyl-glycerol-3-phosphate O-acyltransferase (EC 2.3.1.15), encoded by GMHOLO_00875.
- 2 H+ + Glycerol-3-phosphate + Octadecenoyl-ACP → ACP + 1-octadec-11-enoyl-sn-glycerol 3-phosphate in the cytosol. glycerol-3-phosphate acyltransferase (C18:1) (EC 2.3.1.15), encoded by GMHOLO_00875.
- H+ + Octadecenoyl-ACP + 1-octadec-11-enoyl-sn-glycerol 3-phosphate → ACP + 1,2-dioctadec-11-enoyl-sn-glycerol 3-phosphate in the cytosol. 1-octadec-7-enoyl-sn-glycerol 3-phosphate O-acyltransferase (n-C18:1) (EC 2.3.1.51), encoded by GMHOLO_00870 or GMHOLO_05900.
- ATP + 1,2-Diacyl-sn-glycerol dioctadec-11-enoyl ⇌ ADP + 1,2-dioctadec-11-enoyl-sn-glycerol 3-phosphate in the cytosol. diacylglycerol kinase (n-C18:1) (EC 2.7.1.107), encoded by GMHOLO_00675 or GMHOLO_01830 or GMHOLO_01970.
- CTP + 1,2-dioctadec-11-enoyl-sn-glycerol 3-phosphate → PPi + H+ + CDP-1,2-dioctadec-11-enoylglycerol in the cytosol. CDP-diacylglycerol synthetase (n-C18:1) (EC 2.7.7.41), encoded by GMHOLO_05195.
- Glycerol-3-phosphate + CDP-1,2-ditetradec-7-enoylglycerol ⇌ CMP + Phosphatidylglycerophosphate ditetradec-7-enoyl in the cytosol. Phosphatidylglycerol synthase (n-C14:1) (EC 2.7.8.5), encoded by GMHOLO_05140 or GMHOLO_05995.
- H2O + 2-tetradecanoyl-sn-glycerol 3-phosphate ⇌ 2 H+ + Glycerol-3-phosphate + Myristic acid in the cytosol. Lysophospholipase L2 (2-acylglycerophosphotidate, n-C14:0) (EC 3.1.1.5), encoded by GMHOLO_00205.
- 2 H+ + Glycerol-3-phosphate + Tetradecenoyl-ACP → ACP + 1-tetradec-7-enoyl-sn-glycerol 3-phosphate in the cytosol. glycerol-3-phosphate acyltransferase (C14:1) (EC 2.3.1.15), encoded by GMHOLO_00875.
- H2O + 1-tetradec-7-enoyl-sn-glycerol 3-phosphate → 2 H+ + Glycerol-3-phosphate + tetradecenoate in the cytosol. Lysophospholipase L1 (2-acylglycerophosphotidate, n-C14:1) (periplasm) (EC 3.1.1.5), encoded by GMHOLO_00205.
- Glycerol-3-phosphate + fa12coa → CoA + 1-anteisoheptadecanoyl-sn-glycerol 3-phosphate in the cytosol. anteisoheptadecanoyl-glycerol-3-phosphate O-acyltransferase (EC 2.3.1.15), encoded by GMHOLO_00875.
- H+ + Glycerol-3-phosphate + Palmitoyl-CoA → CoA + 1-hexadecanoyl-sn-glycerol 3-phosphate in the cytosol. glycerol-3-phosphate: acyl-coa acyltransferase (16:0) (EC 2.3.1.15), encoded by GMHOLO_00875.
- Glycerol-3-phosphate + CDP-1,2-dianteisoheptadecanoylglycerol ⇌ CMP + Dianteisoheptadecanoylphosphatidylglycerophosphate in the cytosol. anteisoheptadecanoyl-CDPdiacylglycerol:sn-glycerol-3-phosphate 3-phosphatidyltransferase (EC 2.7.8.5), encoded by GMHOLO_05140 or GMHOLO_05995.
- 2 H+ + Glycerol-3-phosphate + Hexadecenoyl-ACP → ACP + 1-hexadec-9-enoyl-sn-glycerol 3-phosphate in the cytosol. glycerol-3-phosphate acyltransferase (C16:1) (EC 2.3.1.15), encoded by GMHOLO_00875.
- H2O + 1-hexadec-9-enoyl-sn-glycerol 3-phosphate ⇌ 2 H+ + Glycerol-3-phosphate + hexadecenoate in the cytosol. Lysophospholipase L1 (2-acylglycerophosphotidate, n-C16:1) (periplasm) (EC 3.1.1.5), encoded by GMHOLO_00205.
- Glycerol-3-phosphate + CDP-1,2-diisoheptadecanoylglycerol ⇌ CMP + Diisoheptadecanoylphosphatidylglycerophosphate in the cytosol. isoheptadecanoyl-CDPdiacylglycerol:sn-glycerol-3-phosphate 3-phosphatidyltransferase (EC 2.7.8.5), encoded by GMHOLO_05140 or GMHOLO_05995.
- 2 H+ + Glycerol-3-phosphate + Palmitoyl-ACP → ACP + 1-hexadecanoyl-sn-glycerol 3-phosphate in the cytosol. glycerol-3-phosphate acyltransferase (C16:0) (EC 2.3.1.15), encoded by GMHOLO_00875.
- Glycerol-3-phosphate + CDP-1,2-diisotetradecanoylglycerol ⇌ CMP + Diisotetradecanoylphosphatidylglycerophosphate in the cytosol. isotetradecanoyl-CDPdiacylglycerol:sn-glycerol-3-phosphate 3-phosphatidyltransferase (EC 2.7.8.5), encoded by GMHOLO_05140 or GMHOLO_05995.
- Glycerol-3-phosphate + CDP-1,2-didodecanoylglycerol ⇌ CMP + Phosphatidylglycerophosphate didodecanoyl in the cytosol. Phosphatidylglycerol synthase (n-C12:0) (EC 2.7.8.5), encoded by GMHOLO_05140 or GMHOLO_05995.
- Glycerol-3-phosphate + CDP-1,2-dihexadec-9-enoylglycerol ⇌ CMP + Phosphatidylglycerophosphate dihexadec-9-enoyl in the cytosol. Phosphatidylglycerol synthase (n-C16:1) (EC 2.7.8.5), encoded by GMHOLO_05140 or GMHOLO_05995.
- H2O + 1-Acyl-sn-glycero-3-phosphoethanolamine hexadec-9-enoyl ⇌ H+ + Glycerophosphoethanolamine + hexadecenoate in the cytosol. Lysophospholipase L1 (2-acylglycerophosphoethanolamine, n-C16:1) (periplasm) (EC 3.1.1.5), encoded by GMHOLO_00205.
- H2O + 2-Acyl-sn-glycero-3-phosphoethanolamine dodecanoyl ⇌ H+ + Glycerophosphoethanolamine + ddca in the cytosol. Lysophospholipase L2 (2-acylglycerophosphoethanolamine, n-C12:0) (EC 3.1.1.5), encoded by GMHOLO_00205.
- H2O + L-2-Lysophosphatidylethanolamine ⇌ H+ + Glycerophosphoethanolamine + octadecenoate in the cytosol. Lysophospholipase L1 (2-acylglycerophosphoethanolamine, n-C18:1) (periplasm) (EC 3.1.1.5), encoded by GMHOLO_00205.
- H2O + 2-Acyl-sn-glycero-3-phosphoethanolamine (n-C16:0) ⇌ H+ + Palmitate + Glycerophosphoethanolamine in the cytosol. Lysophospholipase L2 (2-acylglycerophosphoethanolamine, n-C16:0) (EC 3.1.1.5), encoded by GMHOLO_00205.
- H2O + 1-Acyl-sn-glycero-3-phosphoglycerol hexadecanoyl ⇌ H+ + Palmitate + Glycerophosphoglycerol in the cytosol. Lysophospholipase L1 (2-acylglycerophosphoglycerol, n-C16:0) (periplasm) (EC 3.1.1.5), encoded by GMHOLO_00205.
- H2O + 2-Acyl-sn-glycero-3-phosphoglycerol hexadecanoyl ⇌ H+ + Palmitate + Glycerophosphoglycerol in the cytosol. Lysophospholipase L2 (2-acylglycerophosphoglycerol, n-C16:0) (EC 3.1.1.5), encoded by GMHOLO_00205.
- H2O + 1-Acyl-sn-glycero-3-phosphoethanolamine hexadecanoyl ⇌ H+ + Palmitate + Glycerophosphoethanolamine in the cytosol. Lysophospholipase L1 (2-acylglycerophosphoethanolamine, n-C16:0) (periplasm) (EC 3.1.1.5), encoded by GMHOLO_00205.
- H2O + 2-Acyl-sn-glycero-3-phosphoethanolamine octadec-11-enoyl ⇌ H+ + Glycerophosphoethanolamine + octadecenoate in the cytosol. Lysophospholipase L2 (2-acylglycerophosphoethanolamine, n-C18:1) (EC 3.1.1.5), encoded by GMHOLO_00205.
- H2O + 2-Acyl-sn-glycero-3-phosphoethanolamine tetradecanoyl ⇌ H+ + Glycerophosphoethanolamine + Myristic acid in the cytosol. Lysophospholipase L2 (2-acylglycerophosphoethanolamine, n-C14:0) (EC 3.1.1.5), encoded by GMHOLO_00205.
- H2O + 2-Acyl-sn-glycero-3-phosphoethanolamine (n-C18:0) ⇌ H+ + Glycerophosphoethanolamine + ocdca in the cytosol. Lysophospholipase L2 (2-acylglycerophosphoethanolamine, n-C18:0) (EC 3.1.1.5), encoded by GMHOLO_00205.
- H2O + 1-Acyl-sn-glycero-3-phosphoethanolamine tetradecanoyl ⇌ H+ + Glycerophosphoethanolamine + Myristic acid in the cytosol. Lysophospholipase L1 (2-acylglycerophosphoethanolamine, n-C14:0) (periplasm) (EC 3.1.1.5), encoded by GMHOLO_00205.
- H2O + 1-Acyl-sn-glycero-3-phosphoethanolamine dodecanoyl ⇌ H+ + Glycerophosphoethanolamine + ddca in the cytosol. Lysophospholipase L1 (2-acylglycerophosphoethanolamine, n-C12:0) (periplasm) (EC 3.1.1.5), encoded by GMHOLO_00205.
- H2O + 1-Acyl-sn-glycero-3-phosphoethanolamine tetradec-7-enoyl ⇌ H+ + Glycerophosphoethanolamine + tetradecenoate in the cytosol. Lysophospholipase L1 (2-acylglycerophosphoethanolamine, n-C14:1) (periplasm) (EC 3.1.1.5), encoded by GMHOLO_00205.
- H2O + 2-Acyl-sn-glycero-3-phosphoethanolamine hexadec-9-enoyl ⇌ H+ + Glycerophosphoethanolamine + hexadecenoate in the cytosol. Lysophospholipase L2 (2-acylglycerophosphoethanolamine, n-C16:1) (EC 3.1.1.5), encoded by GMHOLO_00205.
- H2O + 1-Acyl-sn-glycero-3-phosphoglycerol hexadec-9-enoyl ⇌ H+ + Glycerophosphoglycerol + hexadecenoate in the cytosol. Lysophospholipase L1 (2-acylglycerophosphoglycerol, n-C16:1) (periplasm) (EC 3.1.1.5), encoded by GMHOLO_00205.
- H2O + Glycerophosphoglycerol → H+ + Glycerol-3-phosphate + Glycerol in the cytosol. Glycerophosphodiester phosphodiesterase (Glycerophosphoglycerol) (EC 3.1.4.46), encoded by GMHOLO_00610.
- H2O + 2-Acyl-sn-glycero-3-phosphoglycerol dodecanoyl ⇌ H+ + ddca + Glycerophosphoglycerol in the cytosol. Lysophospholipase L2 (2-acylglycerophosphoglycerol, n-C12:0) (EC 3.1.1.5), encoded by GMHOLO_00205.
- H2O + 1-Acyl-sn-glycero-3-phosphoglycerol dodecanoyl ⇌ H+ + ddca + Glycerophosphoglycerol in the cytosol. Lysophospholipase L1 (2-acylglycerophosphoglycerol, n-C12:0) (periplasm) (EC 3.1.1.5), encoded by GMHOLO_00205.
- H2O + 1-Acyl-sn-glycero-3-phosphoglycerol octadecanoyl ⇌ H+ + ocdca + Glycerophosphoglycerol in the cytosol. Lysophospholipase L1 (2-acylglycerophosphoglycerol, n-C18:0) (periplasm) (EC 3.1.1.5), encoded by GMHOLO_00205.
- H2O + 2-Acyl-sn-glycero-3-phosphoglycerol octadecanoyl ⇌ H+ + ocdca + Glycerophosphoglycerol in the cytosol. Lysophospholipase L2 (2-acylglycerophosphoglycerol, n-C18:0) (EC 3.1.1.5), encoded by GMHOLO_00205.
- H2O + 1-Acyl-sn-glycero-3-phosphoglycerol tetradec-7-enoyl ⇌ H+ + Glycerophosphoglycerol + tetradecenoate in the cytosol. Lysophospholipase L1 (2-acylglycerophosphoglycerol, n-C14:1) (periplasm) (EC 3.1.1.5), encoded by GMHOLO_00205.
- H2O + 2-Acyl-sn-glycero-3-phosphoglycerol tetradecanoyl ⇌ H+ + Glycerophosphoglycerol + Myristic acid in the cytosol. Lysophospholipase L2 (2-acylglycerophosphoglycerol, n-C14:0) (EC 3.1.1.5), encoded by GMHOLO_00205.
- H2O + 2-Acyl-sn-glycero-3-phosphoglycerol octadec-11-enoyl ⇌ H+ + Glycerophosphoglycerol + octadecenoate in the cytosol. Lysophospholipase L2 (2-acylglycerophosphoglycerol, n-C18:1) (EC 3.1.1.5), encoded by GMHOLO_00205.
- H2O + 1-Acyl-sn-glycero-3-phosphoglycerol tetradecanoyl ⇌ H+ + Glycerophosphoglycerol + Myristic acid in the cytosol. Lysophospholipase L1 (2-acylglycerophosphoglycerol, n-C14:0) (periplasm) (EC 3.1.1.5), encoded by GMHOLO_00205.
- H2O + 1-Acyl-sn-glycero-3-phosphoglycerol octadec-11-enoyl ⇌ H+ + Glycerophosphoglycerol + octadecenoate in the cytosol. Lysophospholipase L1 (2-acylglycerophosphoglycerol, n-C18:1) (periplasm) (EC 3.1.1.5), encoded by GMHOLO_00205.
- H2O + 2-Acyl-sn-glycero-3-phosphoglycerol hexadec-9-enoyl ⇌ H+ + Glycerophosphoglycerol + hexadecenoate in the cytosol. Lysophospholipase L2 (2-acylglycerophosphoglycerol, n-C16:1) (EC 3.1.1.5), encoded by GMHOLO_00205.
- ATP + CoA + hexadecenoate → PPi + AMP + Hexadecenoyl-CoA in the cytosol. fatty-acid--CoA ligase (hexadecenoate), peroxisomal, encoded by GMHOLO_04020 or GMHOLO_04620 or GMHOLO_05225 or GMHOLO_07560.
- ATP + CoA + octadecenoate → PPi + AMP + Octadecenoyl-CoA in the cytosol. fatty-acid--CoA ligase (octadecenoate), encoded by GMHOLO_04020 or GMHOLO_04620 or GMHOLO_05225 or GMHOLO_07560.
- FADH2 + Ubiquinone-8 → FAD + H+ + Ubiquinol-8 in the cytosol. succinate dehyrdogenase, encoded by GMHOLO_03120 and GMHOLO_03115.
- H2O + LACT ⇌ D-Glucose + Galactose in the cytosol. Lactose galactohydrolase (EC 3.2.1.108, 3.2.1.23), encoded by GMHOLO_02405 or GMHOLO_06810 or GMHOLO_07525 or GMHOLO_08310 or GMHOLO_08515 or GMHOLO_08695.
- H2O + Maltopentaose ⇌ D-Glucose + Maltotetraose in the cytosol. Maltodextrin glucosidase (maltopentaose), encoded by GMHOLO_07190 or GMHOLO_08380 or GMHOLO_08385.
- H2O + Maltohexaose ⇌ D-Glucose + Maltopentaose in the cytosol. Maltodextrin glucosidase (maltohexaose), encoded by GMHOLO_07190 or GMHOLO_08380 or GMHOLO_08385.
- H2O + Maltotetraose ⇌ D-Glucose + Amylotriose in the cytosol. Maltodextrin glucosidase (maltotetraose), encoded by GMHOLO_08275.
- D-Glucose ⇌ D-Fructose in the cytosol. D-glucose aldose-ketose-isomerase (EC 5.3.1.5), encoded by GMHOLO_02120.
- ATP + D-Fructose → ADP + H+ + D-fructose-6-phosphate in the cytosol. ATP:D-fructose 6-phosphotransferase (EC 2.7.1.1, 2.7.1.4), encoded by GMHOLO_06270.